YH_bin_16_pep (JianfengLiu1/Biohydrogen_GEMs_iMeta): Threonine and Lysine Metabolism
Organism: an organism or community that the file does not name
12 reactions and 11 genes.
The model file names no subsystems; reactions are grouped by the subsystem or pathway that their identifiers have in BiGG, VMH, KEGG or MetaCyc, so a group may be only a fragment of its pathway.

reaction | equation | compartment | EC | gene rule | PMID
ASPK: Aspartate kinase | L-Aspartate + ATP ⇌ 4-Phospho-L-aspartate + ADP | cytosol | 2.7.2.4 | YH_bin_16_GM000179 | -
ASAD: Aspartate-semialdehyde dehydrogenase | L-Aspartate 4-semialdehyde + Nicotinamide adenine dinucleotide phosphate + Phosphate ⇌ 4-Phospho-L-aspartate + H+ + Nicotinamide adenine dinucleotide phosphate - reduced | cytosol | 1.2.1.11 | YH_bin_16_GM000180 | -
ATHRDHr: L-allo-threonine dehydrogenase | L-Allo-threonine + Nicotinamide adenine dinucleotide phosphate ⇌ L-2-Amino-3-oxobutanoate + H+ + Nicotinamide adenine dinucleotide phosphate - reduced | cytosol | 1.1.1.381 | - | -
DAPE: Diaminopimelate epimerase | LL-2,6-Diaminoheptanedioate ⇌ Meso-2,6-Diaminoheptanedioate | cytosol | 5.1.1.7 | YH_bin_16_GM000574 | -
HSDy: Homoserine dehydrogenase (NADPH) | L-Homoserine + Nicotinamide adenine dinucleotide phosphate ⇌ L-Aspartate 4-semialdehyde + H+ + Nicotinamide adenine dinucleotide phosphate - reduced | cytosol | 1.1.1.3 | YH_bin_16_GM000179 or YH_bin_16_GM000577 or YH_bin_16_GM000730 | -
DHDPS: Dihydrodipicolinate synthase | L-Aspartate 4-semialdehyde + Pyruvate → 2,3-Dihydrodipicolinate + 2 H2O + H+ | cytosol | - | - | -
DHDPRy: Dihydrodipicolinate reductase (NADPH) | 2,3-Dihydrodipicolinate + H+ + Nicotinamide adenine dinucleotide phosphate - reduced → 2,3,4,5-Tetrahydrodipicolinate + Nicotinamide adenine dinucleotide phosphate | cytosol | 1.3.1.26 | - | -
HSK: Homoserine kinase | ATP + L-Homoserine → ADP + H+ + O-Phospho-L-homoserine | cytosol | 2.7.1.39 | YH_bin_16_GM000178 | -
THRS: Threonine synthase | H2O + O-Phospho-L-homoserine → Phosphate + L-Threonine | cytosol | 4.2.3.1 | YH_bin_16_GM000177 or YH_bin_16_GM000352 or YH_bin_16_GM001093 | -
THRA: Threonine aldolase | L-Threonine → Acetaldehyde + Glycine | cytosol | 4.1.2.48, 4.1.2.5 | YH_bin_16_GM000351 or YH_bin_16_GM000734 | -
THRA2: L-allo-Threonine Aldolase | L-Allo-threonine → Acetaldehyde + Glycine | cytosol | - | YH_bin_16_GM000734 | -
AASAD1: L aminoadipate semialdehyde dehydrogenase  NADPH | L 2 Aminoadipate + ATP + H+ + Nicotinamide adenine dinucleotide phosphate - reduced → L 2 Aminoadipate 6 semialdehyde + AMP + Nicotinamide adenine dinucleotide phosphate + Diphosphate | cytosol | 1.2.1.95, 1.2.1. | - | -

Genes: YH_bin_16_GM000180, YH_bin_16_GM000179, YH_bin_16_GM000574, YH_bin_16_GM000577, YH_bin_16_GM000730, YH_bin_16_GM000178, YH_bin_16_GM000351, YH_bin_16_GM000734, YH_bin_16_GM000177, YH_bin_16_GM000352, YH_bin_16_GM001093